Valine, leucine and isoleucine biosynthesis - Bifidobacterium adolescentis JCM 19861
KEGG pathway bfj00290
Organism: Bifidobacterium adolescentis JCM 19861 (Prokaryotes > Bacteria > Actinomycetota > Bifidobacterium)
Projected from a reference pathway through KEGG orthologs, so not all of it need apply to this organism.
Class: Metabolism > Amino acid metabolism

Valine/isoleucine biosynthesis, pyruvate => valine / 2-oxobutanoate => isoleucine (module M00019, complete in this genome)
(1) Pyruvate => (S)-2-Acetolactate. (S)-2-Acetolactate + CO2 <=> 2 Pyruvate (R00226, EC 2.2.1.6). Catalysed by acetolactate synthase I/II/III large subunit: B19861_02190; acetolactate synthase I/III small subunit: ilvN (B19861_02180).
(2) (S)-2-Acetolactate <=> 3-Hydroxy-3-methyl-2-oxobutanoic acid (R05071, EC 1.1.1.86). Catalysed by ketol-acid reductoisomerase: ilvC_1 (B19861_00720), ilvC_2 (B19861_00730).
(3) 3-Hydroxy-3-methyl-2-oxobutanoic acid <=> (R)-2,3-Dihydroxy-3-methylbutanoate. (R)-2,3-Dihydroxy-3-methylbutanoate + NADP+ <=> 3-Hydroxy-3-methyl-2-oxobutanoic acid + NADPH + H+ (R04440, EC 1.1.1.86). Catalysed by ketol-acid reductoisomerase: ilvC_1, ilvC_2.
* Alternative to steps 2-3: (S)-2-Acetolactate => (R)-2,3-Dihydroxy-3-methylbutanoate. (R)-2,3-Dihydroxy-3-methylbutanoate + NADP+ <=> (S)-2-Acetolactate + NADPH + H+ (R04439, EC 1.1.1.86). Catalysed by ketol-acid reductoisomerase: ilvC_1, ilvC_2.
(4) (R)-2,3-Dihydroxy-3-methylbutanoate => 3-Methyl-2-oxobutanoic acid. (R)-2,3-Dihydroxy-3-methylbutanoate <=> 3-Methyl-2-oxobutanoic acid + H2O (R04441, EC 4.2.1.9). Catalysed by dihydroxy-acid dehydratase: ilvD (B19861_05290).
(5) 3-Methyl-2-oxobutanoic acid => L-Valine. L-Valine + 2-Oxoglutarate <=> 3-Methyl-2-oxobutanoic acid + L-Glutamate (R01214, EC 2.6.1.42). Catalysed by branched-chain amino acid aminotransferase: B19861_08240.
(6) New starting compound: 2-Oxobutanoate => (S)-2-Aceto-2-hydroxybutanoate. Pyruvate + 2-Oxobutanoate <=> (S)-2-Aceto-2-hydroxybutanoate + CO2 (R08648, EC 2.2.1.6). Catalysed by acetolactate synthase I/II/III large subunit: B19861_02190; acetolactate synthase I/III small subunit: ilvN.
(7) (S)-2-Aceto-2-hydroxybutanoate <=> (R)-3-Hydroxy-3-methyl-2-oxopentanoate (R05069, EC 1.1.1.86). Catalysed by ketol-acid reductoisomerase: ilvC_1, ilvC_2.
(8) (R)-3-Hydroxy-3-methyl-2-oxopentanoate <=> (R)-2,3-Dihydroxy-3-methylpentanoate. (R)-2,3-Dihydroxy-3-methylpentanoate + NADP+ <=> (R)-3-Hydroxy-3-methyl-2-oxopentanoate + NADPH + H+ (R05068, EC 1.1.1.86). Catalysed by ketol-acid reductoisomerase: ilvC_1, ilvC_2.
(9) (R)-2,3-Dihydroxy-3-methylpentanoate => (S)-3-Methyl-2-oxopentanoic acid. (R)-2,3-Dihydroxy-3-methylpentanoate <=> (S)-3-Methyl-2-oxopentanoic acid + H2O (R05070, EC 4.2.1.9). Catalysed by dihydroxy-acid dehydratase: ilvD.
(10) (S)-3-Methyl-2-oxopentanoic acid => L-Isoleucine. L-Isoleucine + 2-Oxoglutarate <=> (S)-3-Methyl-2-oxopentanoic acid + L-Glutamate (R02199, EC 2.6.1.42). Catalysed by branched-chain amino acid aminotransferase: B19861_08240.

Leucine biosynthesis, 2-oxoisovalerate => 2-oxoisocaproate (module M00432, complete in this genome)
(1) 3-Methyl-2-oxobutanoic acid + Acetyl-CoA => alpha-Isopropylmalate. alpha-Isopropylmalate + CoA <=> Acetyl-CoA + 3-Methyl-2-oxobutanoic acid + H2O (R01213, EC 2.3.3.13). Catalysed by 2-isopropylmalate synthase: leuA (B19861_01400).
(2) alpha-Isopropylmalate <=> (2R,3S)-3-Isopropylmalate. alpha-Isopropylmalate <=> 2-Isopropylmaleate + H2O (R03968, EC 4.2.1.33). Catalysed by 3-isopropylmalate/(R)-2-methylmalate dehydratase large subunit: leuC (B19861_01720); 3-isopropylmalate/(R)-2-methylmalate dehydratase small subunit: leuD (B19861_01730). Then: (2R,3S)-3-Isopropylmalate <=> 2-Isopropylmaleate + H2O (R04001, EC 4.2.1.33). Catalysed by 3-isopropylmalate/(R)-2-methylmalate dehydratase large subunit: leuC; 3-isopropylmalate/(R)-2-methylmalate dehydratase small subunit: leuD.
(3) (2R,3S)-3-Isopropylmalate => 4-Methyl-2-oxopentanoate. (2R,3S)-3-Isopropylmalate + NAD+ <=> (2S)-2-Isopropyl-3-oxosuccinate + NADH + H+ (R04426, EC 1.1.1.85). Catalysed by 3-isopropylmalate dehydrogenase: B19861_15860. Then: 4-Methyl-2-oxopentanoate + CO2 <=> (2S)-2-Isopropyl-3-oxosuccinate (R01652). Non-enzymatic.

Isoleucine biosynthesis, pyruvate => 2-oxobutanoate (module M00535, partly present)
(1) Pyruvate => (R)-2-Methylmalate. Reaction R07399. No gene is listed for this step.
(2) (R)-2-Methylmalate => 2-Methylmaleate. (R)-2-Methylmalate <=> 2-Methylmaleate + H2O (R03896, EC 4.2.1.35). Catalysed by 3-isopropylmalate/(R)-2-methylmalate dehydratase large subunit: leuC; 3-isopropylmalate/(R)-2-methylmalate dehydratase small subunit: leuD.
(3) 2-Methylmaleate => D-erythro-3-Methylmalate. 2-Methylmaleate + H2O <=> D-erythro-3-Methylmalate (R03898, EC 4.2.1.35). Catalysed by 3-isopropylmalate/(R)-2-methylmalate dehydratase large subunit: leuC; 3-isopropylmalate/(R)-2-methylmalate dehydratase small subunit: leuD.
(4) D-erythro-3-Methylmalate => 2-Oxobutanoate. 2-Oxobutanoate + CO2 + NADH + H+ <=> D-erythro-3-Methylmalate + NAD+ (R00994, EC 1.1.1.85). Catalysed by 3-isopropylmalate dehydrogenase: B19861_15860.

Further reactions
* L-Threonine => 2-Oxobutanoate. L-Threonine <=> 2-Oxobutanoate + Ammonia (R00996, EC 4.3.1.19). Catalysed by threonine dehydratase: ilvA (B19861_18080).
* 3-Methyl-2-oxobutanoic acid <=> L-Valine. L-Valine + Pyruvate <=> 3-Methyl-2-oxobutanoic acid + L-Alanine (R01215, EC 2.6.1.66). Catalysed by alanine-synthesizing transaminase: B19861_09160.
* L-Leucine <=> 4-Methyl-2-oxopentanoate. L-Leucine + 2-Oxoglutarate <=> 4-Methyl-2-oxopentanoate + L-Glutamate (R01090, EC 2.6.1.42). Catalysed by branched-chain amino acid aminotransferase: B19861_08240.

Modules complete in this genome
* Valine/isoleucine biosynthesis, pyruvate => valine / 2-oxobutanoate => isoleucine (M00019)
* Isoleucine biosynthesis, threonine => 2-oxobutanoate => isoleucine (M00570)
* Leucine biosynthesis, 2-oxoisovalerate => 2-oxoisocaproate (M00432)
